AGORA2 Enterococcus gilvus CR1: Tryptophan metabolism
Organism: Enterococcus gilvus CR1
10 reactions and 8 genes.

reaction | equation | compartment | EC | gene rule | PMID
ACACT1r: Acetyl Coenzyme A C-Acetyltransferase | 2 Acetyl-CoA ⇌ Acetoacetyl-CoA + CoA | cytosol | 2.3.1.9 | EGCR1_RS13020 or EGCR1_RS13020 | -
ANS: anthranilate synthase | chorismate + L-glutamine → anthranilate + L-glutamate + H+ + Pyruvate | cytosol | 4.1.3.27 | unknown gene and EGCR1_RS14615 | -
ANPRT: anthranilate phosphoribosyltransferase | anthranilate + 5-Phospho-alpha-D-ribose 1-diphosphate → Diphosphate + N-(5-Phospho-D-ribosyl)anthranilate | cytosol | 2.4.2.18 | trpD | -
PRAI: phosphoribosylanthranilate isomerase | N-(5-Phospho-D-ribosyl)anthranilate ⇌ 1-(2-Carboxyphenylamino)-1-deoxy-D-ribulose 5-phosphate | cytosol | 5.3.1.24 | EGCR1_RS14630 | -
IGPS: indole-3-glycerol-phosphate synthase | 1-(2-Carboxyphenylamino)-1-deoxy-D-ribulose 5-phosphate + H+ → C-(3-Indolyl)-glycerol 3-phosphate + CO2 + H2O | cytosol | 4.1.1.48 | trpC | -
TRPS1: tryptophan synthase (indoleglycerol phosphate) | C-(3-Indolyl)-glycerol 3-phosphate + L-serine → Glyceraldehyde 3-phosphate + H2O + L-tryptophan | cytosol | 4.2.1.20 | trpA and trpB | -
TRPS3r: (1S,2R)-1-C-(indol-3-yl)glycerol 3-phosphate | C-(3-Indolyl)-glycerol 3-phosphate ⇌ Glyceraldehyde 3-phosphate + Indole | cytosol | 4.2.1.20 | trpB and trpA | -
TRPS2: tryptophan synthase (indole) | Indole + L-serine → H2O + L-tryptophan | cytosol | 4.2.1.122, 4.2.1.20 | trpB and trpA | -
ANS2: anthranilate synthase 2 | chorismate + Ammonium → anthranilate + H2O + H+ + Pyruvate | cytosol | 4.1.3.27 | unknown gene and EGCR1_RS14615 | -
HKYNH: 3-Hydroxy-L-Kynurenine Hydrolase | H2O + 3-hydroxy-L-kynurenine → 3-hydroxyanthranilate + L-alanine | cytosol | 3.7.1.3 | kynU | -